N-glycan degradation in Helicobacter pylori PeCan18
Subsystem of AGORA2 Helicobacter pylori PeCan18, a genome-scale metabolic model of Helicobacter pylori PeCan18, version 2.01. It holds 3 reactions and 3 genes.
Reactions are grouped by the subsystem they have in other AGORA2 strains.

reaction | equation | compartment | EC | gene rule | PMID
CMP-N-acetylneuraminate:alpha-N-acetylneuraminyl-2,3-beta-D-galactoside alpha-2,8-N-acetylneuraminyltransferase | CMP-N-acetyl-beta-neuraminate(2-) + alpha-N-acetylneuraminosyl-(2->3)-beta-D-galactosyl-(1->4)-beta-D-glucosylceramide(1-) ⇌ CMP + GD3 + proton | cytoplasm | - | HPPC18_RS04505 | -
CMP-N-acetylneuraminate:alpha-N-acetylneuraminyl-2,3-beta-D-galactoside alpha-2,8-N-acetylneuraminyltransferase | alpha-N-Acetylneuraminyl-2,3-beta-D-galactosyl-R + CMP-N-acetyl-beta-neuraminate(2-) ⇌ alpha-N-Acetylneuraminyl-2,8-alpha-N-acetylneuraminyl-2,3-beta-D- galactosyl-R + CMP + proton | cytoplasm | - | HPPC18_RS04505 | -
UDP-alpha-D-galactose:D-galactosyl-(1->4)-beta-D-glucosyl-R 3-beta-galactosyltransferase | D-Galactosyl-1,4-beta-D-glucosyl-R + UDP-D-galactose(2-) ⇌ D-Galactosyl-1,3-beta-D-galactosyl-1,4-beta-D-glucosyl-R + proton + UDP | cytoplasm | - | WP_001142280.1 or HPPC18_RS04190 | -